Butanoate metabolism in Prevotella sp. P4-51 & PA-67 & P5-64 & P5-108 & CAG:474 (metagenomic species pangenome msp_0136)
Subsystem of Gut microbiome atlas model msp_0136, a genome-scale metabolic model of Prevotella sp. P4-51 & PA-67 & P5-64 & P5-108 & CAG:474 (metagenomic species pangenome msp_0136). It holds 8 reactions.
The model file names no subsystems; reactions are grouped by the subsystem or pathway that their identifiers have in BiGG, VMH, KEGG or MetaCyc, so a group may be only a fragment of its pathway.

1. Butanoyl-CoA:orthophosphate butanoyltransferase, EC 2.3.1.19
   Phosphate + H+ + Butyryl-CoA <-> CoA + Butanoylphosphate  (cytosol)

2. ATP:butyrate 1-phosphotransferase, EC 2.7.2.7
   ADP + Butanoylphosphate -> ATP + H+ + Butyrate  (cytosol)

3. 4-Hydroxybutanoate:NAD+ oxidoreductase, EC 1.1.1.61
   NADH + H+ + 4-Oxobutanoate -> NAD + 4-Hydroxybutanoate  (cytosol)

4. acetyl-CoA: 4-hydroxybutanoate CoA transferase, EC 2.8.3.-
   Acetyl-CoA + 4-Hydroxybutanoate <-> Acetate + 4-Hydroxybutyryl-CoA  (cytosol)

5. 4-hydroxybutyryl-CoA dehydratase, EC 4.2.1.120
   4-Hydroxybutyryl-CoA <-> H2O + 3-Butenoyl-CoA  (cytosol)

6. Vinylacetyl-CoA delta3-delta2-isomerase, EC 5.3.3.3
   3-Butenoyl-CoA <-> Crotonyl-CoA  (cytosol)

7. rxn02527, EC 1.1.1.-
   NADH + H+ + Butanal -> NAD + n-Butanol  (cytosol)

8. rxn02528, EC 1.1.1.-
   NADPH + H+ + Butanal <-> NADP + n-Butanol  (cytosol)